One subsystem of Lactobacillus salivarius strain JCM 1042 (Tjmoutinho/Lactobacillus), a genome-scale metabolic model of Ligilactobacillus salivarius: 3 reactions and 3 genes.
The model file names no subsystems; reactions are grouped by the subsystem or pathway that their identifiers have in BiGG, VMH, KEGG or MetaCyc, so a group may be only a fragment of its pathway.

reaction | equation | compartment | EC | gene rule | PMID
alanine racemase | L-Alanine <=> D-Alanine | cytosol | 5.1.1.1 | 1624__SBML_DOT6SBML_DOT__peg_._1740 or 1624__SBML_DOT6SBML_DOT__peg_._30 | -
D-Alanine:2-oxoglutarate aminotransferase | 2-Oxoglutarate + D-Alanine <=> Pyruvate + D-Glutamate | cytosol | 2.6.1.21 | 1624__SBML_DOT6SBML_DOT__peg_._1261 | -
D-AlanineD-Alanine ligase (ADP-forming) | ATP + 2 D-Alanine => ADP + Phosphate + H+ + Ala-Ala | cytosol | 6.3.2.4 | - | -

Genes: 1624__SBML_DOT6SBML_DOT__peg_._1261, 1624__SBML_DOT6SBML_DOT__peg_._1740, 1624__SBML_DOT6SBML_DOT__peg_._30

Subsystem: D-Alanine metabolism